Lactobacillus acetotolerans strain UBA5347 (Tjmoutinho/Lactobacillus): Lysine biosynthesis
Organism: Lactobacillus acetotolerans
3 reactions.
The model file names no subsystems; reactions are grouped by the subsystem or pathway that their identifiers have in BiGG, VMH, KEGG or MetaCyc, so a group may be only a fragment of its pathway.

1. rxn03012 (rxn03012_c), EC 3.5.99.-
   L-2-Amino-6-oxopimelate → H2O + H+ + tetrahydrodipicolinate  (cytosol)

2. UDP-N-acetylmuramoyl-L-alanyl-D-glutamate:(L)-meso-2,6-diaminoheptanedioate gamma-ligase (ADP-forming) (rxn02011_c), EC 6.3.2.13
   ATP + meso-2,6-Diaminopimelate + UDP-N-acetylmuramoyl-L-alanyl-D-glutamate → ADP + Phosphate + H+ + UDP-N-acetylmuramoyl-L-alanyl-D-gamma-glutamyl-meso-2-6-diaminopimelate  (cytosol)

3. UDP-N-acetylmuramoyl-L-alanyl-D-glutamyl-meso-2,6-diaminoheptanedioate:D-alanyl-D-alanine ligase(ADP-forming) (rxn03164_c), EC 6.3.2.10, 6.3.2.15
   ATP + Ala-Ala + UDP-N-acetylmuramoyl-L-alanyl-D-gamma-glutamyl-meso-2-6-diaminopimelate → ADP + Phosphate + H+ + UDP-N-acetylmuramoyl-L-alanyl-D-glutamyl-6-carboxy-L-lysyl-D-alanyl- D-alanine  (cytosol)